Starch and sucrose metabolism in Azotobacter vinelandii (strain DJ / ATCC BAA-1303)
Subsystem of Path2Models BMID000000141677, a genome-scale metabolic model of Azotobacter vinelandii (strain DJ / ATCC BAA-1303). It holds 29 reactions and 43 genes.
The model assigns no subsystems; reactions are grouped by the KEGG pathway of their KEGG reaction, so a group may be only a fragment of its pathway. Arrows are two-way because the pipeline did not curate directions.

- beta-D-fructofuranose 6-phosphate(2-) <=> alpha-D-glucose 6-phosphate(2-) in the intracellular. alpha-D-Glucose 6-phosphate ketol-isomerase (EC 5.3.1.9), encoded by Avin_17650 or Avin_42740 or MetaCyc_GJ0M_1666_MONOMER or MetaCyc_GJ0M_1772_MONOMER or MetaCyc_GJ0M_4276_MONOMER.
- alpha-D-glucose 6-phosphate(2-) <=> alpha-D-glucose 1-phosphate(2-) in the intracellular. alpha-D-Glucose 1-phosphate 1,6-phosphomutase (EC 5.4.2.10, 5.4.2.2, 5.4.2.5, 5.4.2.6, 5.4.2.8), encoded by Avin_02910 or MetaCyc_GJ0M_288_MONOMER.
- H(+) + diphosphate(3-) + UDP-D-glucose(2-) <=> H(+) + UTP (3-) + alpha-D-glucose 1-phosphate(2-) in the intracellular. UTP:alpha-D-glucose-1-phosphate uridylyltransferase (EC 2.7.7.9), encoded by Avin_24990 or MetaCyc_GJ0M_2502_MONOMER.
- H2O + UDP-D-glucose(2-) <=> 2 H(+) + UMP(2-) + alpha-D-glucose 1-phosphate(2-) in the intracellular. UDP-glucose glucophosphohydrolase (EC 3.6.1.45, 3.6.1.8, 3.6.1.9), encoded by Avin_36950.
- H(+) + diphosphate(3-) + CDP-D-glucose(2-) <=> H(+) + CTP(3-) + alpha-D-glucose 1-phosphate(2-) in the intracellular. CTP:alpha-D-glucose-1-phosphate cytidylyltransferase (EC 2.7.7.33), encoded by Avin_27780 or MetaCyc_GJ0M_2782_MONOMER.
- linear maltodextrin + alpha-D-glucose 1-phosphate(2-) <=> starch + phosphate in the intracellular. 1,4-alpha-D-Glucan:orthophosphate alpha-D-glucosyltransferase (EC 2.4.1.1), encoded by Avin_45650.
- linear maltodextrin <=> starch in the intracellular. 1,4-alpha-D-Glucan:1,4-alpha-D-glucan 6-alpha-D-(1,4-alpha-D-glucano)-transferase (EC 2.4.1.18), encoded by Avin_27990.
- starch <=> starch + H2O in the intracellular. 1,4-alpha-D-Glucan glucanohydrolase (EC 3.2.1.1), encoded by Avin_28000.
- starch + H2O <=> starch + alpha-D-glucose in the intracellular. 1,4-alpha-D-Glucan glucohydrolase (EC 3.2.1.10, 3.2.1.3), encoded by Avin_26980.
- alpha,alpha-trehalose <=> starch in the intracellular. R09995, encoded by Avin_24860 or Avin_24880 or Avin_24900.
- H(+) + alpha-D-glucose 6-phosphate(2-) + ADP <=> ATP + alpha-D-glucose in the intracellular. ATP:alpha-D-glucose 6-phosphotransferase (EC 2.7.1.1, 2.7.1.2), encoded by Avin_04130 or Avin_15690.
- sucrose + H2O <=> beta-D-fructofuranose + alpha-D-glucose in the intracellular. sucrose alpha-glucohydrolase (EC 3.2.1.20, 3.2.1.21, 3.2.1.22, 3.2.1.26, 3.2.1.48), encoded by Avin_02470 or Avin_51470 or Avin_51780 or Avin_51810.
- maltose + H2O <=> 2 alpha-D-glucose in the intracellular. maltose glucohydrolase (EC 3.2.1.20), encoded by Avin_02470 or Avin_51470 or Avin_51780 or Avin_24890.
- H2O + 1,3-beta-D-Glucan <=> 1,3-beta-D-Glucan + alpha-D-glucose in the intracellular. 1,4-alpha-D-Glucan glucohydrolase (EC 3.2.1.58), encoded by Avin_07130.
- H2O + alpha-D-glucose 6-phosphate(2-) <=> phosphate + alpha-D-glucose in the intracellular. alpha-D-Glucose 6-phosphate phosphohydrolase (EC 3.1.3.9), encoded by Avin_04130 or Avin_15690.
- H(+) + ADP + beta-D-fructofuranose 6-phosphate(2-) <=> beta-D-fructofuranose + ATP in the intracellular. ATP:D-fructose 6-phosphotransferase (EC 2.7.1.1, 2.7.1.4), encoded by Avin_16610 or Avin_17670.
- H2O + Sucrose 6-phosphate <=> beta-D-fructofuranose + alpha-D-glucose 6-phosphate(2-) in the intracellular. Sucrose 6-phosphate fructohydrolase (EC 3.2.1.26, 3.2.1.-), encoded by Avin_51810.
- H(+) + UDP + alpha,alpha-trehalose 6-phosphate(2-) <=> alpha-D-glucose 6-phosphate(2-) + UDP-D-glucose(2-) in the intracellular. UDPglucose:D-glucose-6-phosphate 1-alpha-D-glucosyltransferase (EC 2.4.1.15), encoded by Avin_42390 or MetaCyc_GJ0M_4236_MONOMER.
- H2O + UDP-D-glucose(2-) + 2 NAD(+) <=> 3 H(+) + 2 NADH(2-) + UDP-alpha-D-glucuronate(3-) in the intracellular. UDP-glucose:NAD+ 6-oxidoreductase (EC 1.1.1.22), encoded by Avin_12150 or Avin_27790 or MetaCyc_GJ0M_1215_MONOMER or MetaCyc_GJ0M_2783_MONOMER or MetaCyc_GJ0M_2996_MONOMER.
- UDP-alpha-D-galacturonate <=> UDP-alpha-D-glucuronate(3-) in the intracellular. UDP-glucuronate 4-epimerase (EC 5.1.3.6), encoded by Avin_05410.
- UDP + Cellulose <=> UDP-D-glucose(2-) + Cellulose in the intracellular. UDP-glucose:glycogen 4-alpha-D-glucosyltransferase (EC 2.4.1.12), encoded by Avin_05090.
- H2O + Cellulose <=> cellobiose + Cellulose in the intracellular. 1,4-(1,3;1,4)-beta-D-Glucan 4-glucanohydrolase (EC 3.2.1.4, 3.2.1.91), encoded by Avin_05060.
- H(+) + ATP + alpha-D-glucose 1-phosphate(2-) <=> diphosphate(3-) + ADP-D-glucose in the intracellular. ATP:alpha-D-glucose-1-phosphate adenylyltransferase (EC 2.7.7.27), no gene assigned.
- linear maltodextrin + ADP <=> ADP-D-glucose + linear maltodextrin in the intracellular. ADP-glucose:1,4-alpha-D-glucan 4-alpha-D-glucosyltransferase (EC 2.4.1.21), encoded by Avin_24910.
- maltose <=> D-glucopyranose + linear maltodextrin in the intracellular. 1,4-alpha-D-Glucan:1,4-alpha-D-glucan 4-alpha-D-glycosyltransferase (EC 2.4.1.25), encoded by Avin_24890 or Avin_02470 or Avin_51470 or Avin_51780.
- linear maltodextrin + phosphate <=> alpha-maltose 1-phosphate + linear maltodextrin in the intracellular. alpha-maltose 1-phosphate:(1->4)-alpha-D-glucan 4-alpha-D-maltosyltransferase (EC 2.4.99.16), encoded by Avin_28010.
- H2O + alpha,alpha-trehalose 6-phosphate(2-) <=> alpha,alpha-trehalose + phosphate in the intracellular. Trehalose-6-phosphate phosphohydrolase (EC 3.1.3.12), encoded by Avin_42400 or MetaCyc_GJ0M_4237_MONOMER.
- alpha,alpha-trehalose <=> maltose in the intracellular. Maltose alpha-D-glucosylmutase (EC 5.4.99.16, 5.4.99.6), encoded by Avin_28000.
- beta-D-glucose 1-phosphate(2-) <=> beta-D-glucose 6-phosphate(2-) in the intracellular. beta-D-Glucose 1-phosphate 1,6-phosphomutase (EC 5.4.2.6), no gene assigned.